Tyrosine metabolism in Bacteroides clarus (metagenomic species pangenome msp_0063)
Subsystem of Gut microbiome atlas model msp_0063, a genome-scale metabolic model of Bacteroides clarus (metagenomic species pangenome msp_0063). It holds 6 reactions.
The model file names no subsystems; reactions are grouped by the subsystem or pathway that their identifiers have in BiGG, VMH, KEGG or MetaCyc, so a group may be only a fragment of its pathway.

reaction | equation | compartment | EC | gene rule | PMID
rxn01203 | 2,4-Dihydroxyhept-2-enedioate => Pyruvate + 4-Oxobutanoate | cytosol | 4.1.2.- | - | -
4-Hydroxyphenylacetate:CoA ligase (AMP-forming) | ATP + CoA + H+ + 4-Hydroxyphenylacetate => PPi + AMP + 4-Hydroxyphenylacetyl-CoA | cytosol | 6.2.1.30, 6.2.1.- | - | -
3,4-Dihydroxyphenylacetate:oxygen 2,3-oxidoreductase (decyclizing) | O2 + Homoprotocatechuate => H+ + 5-Carboxymethyl-2-hydroxymuconic semialdehyde | cytosol | 1.13.11.15 | - | -
3-Maleylpyruvate cis-trans-isomerase | Maleylpyruvate <=> 3-Fumarylpyruvate | cytosol | 5.2.1.4, 5.2.1.2 | - | -
3-Fumarylpyruvate acylhydrolase | H2O + 3-Fumarylpyruvate => Pyruvate + H+ + Fumarate | cytosol | 3.7.1.5 | - | -
3,4-Dihydroxyphenylethyleneglycol:NAD+ oxidoreductase | NADH + H+ + 3,4-Dihydroxymandelaldehyde => NAD + 3,4-Dihydroxyphenylethyleneglycol | cytosol | 1.1.1.1 | - | -